Reactions with no subsystem in Homo sapiens (part 75 of 100)
Subsystem of ecHuman-GEM-integrated (HanhanXioyoge/ECOMAP), a genome-scale metabolic model of Homo sapiens. It holds 24260 reactions and 1890 genes.

- 1-nitronaphthalene + 3 H+ -> 1-nitrosonaphthalene + H2O in the cytosol. MAR07085, no gene assigned.
- 1-nitrosonaphthalene + 2 H+ -> N-hydroxy-1-aminonaphthalene in the cytosol. MAR07086, no gene assigned.
- 2 H+ + N-hydroxy-1-aminonaphthalene -> 1-naphthylamine + H2O in the cytosol. MAR07087, no gene assigned.
- 1,1-dichloroethylene + H+ + NADPH + O2 -> 2,2-dichloroacetaldehyde + H2O + NADP+ in the cytosol. 1,1-dichloroethylene, NADPH:oxygen oxidoreductase (RH-hydroxylating or -epoxidizing) (EC 1.14.14.1), encoded by CYP3A43.
- 2,2-dichloroacetaldehyde + GSH + H+ -> S-(2,2-dichloro-1-hydroxy)ethyl glutathione in the cytosol. S-(2,2-dichloro-1-hydroxy)ethyl-glutathione 2,2-dichloroacetaldehyde-lyase (glutathione-forming) (EC 2.5.1.18), encoded by GSTA5.
- 2,2-dichloroacetaldehyde + GSH + H+ -> S-(2,2-dichloro-1-hydroxy)ethyl glutathione in the cytosol. S-(2,2-dichloro-1-hydroxy)ethyl-glutathione 2,2-dichloroacetaldehyde-lyase (glutathione-forming) (EC 2.5.1.18), encoded by GSTK1.
- 2,2-dichloroacetaldehyde + GSH + H+ -> S-(2,2-dichloro-1-hydroxy)ethyl glutathione in the cytosol. S-(2,2-dichloro-1-hydroxy)ethyl-glutathione 2,2-dichloroacetaldehyde-lyase (glutathione-forming) (EC 2.5.1.18), encoded by GSTM2.
- 2,2-dichloroacetaldehyde + GSH + H+ -> S-(2,2-dichloro-1-hydroxy)ethyl glutathione in the cytosol. S-(2,2-dichloro-1-hydroxy)ethyl-glutathione 2,2-dichloroacetaldehyde-lyase (glutathione-forming) (EC 2.5.1.18), encoded by GSTA1.
- 2,2-dichloroacetaldehyde + GSH + H+ -> S-(2,2-dichloro-1-hydroxy)ethyl glutathione in the cytosol. S-(2,2-dichloro-1-hydroxy)ethyl-glutathione 2,2-dichloroacetaldehyde-lyase (glutathione-forming) (EC 2.5.1.18), encoded by GSTA2.
- 2,2-dichloroacetaldehyde + GSH + H+ -> S-(2,2-dichloro-1-hydroxy)ethyl glutathione in the cytosol. S-(2,2-dichloro-1-hydroxy)ethyl-glutathione 2,2-dichloroacetaldehyde-lyase (glutathione-forming) (EC 2.5.1.18), encoded by GSTO2.
- 2,2-dichloroacetaldehyde + GSH + H+ -> S-(2,2-dichloro-1-hydroxy)ethyl glutathione in the cytosol. S-(2,2-dichloro-1-hydroxy)ethyl-glutathione 2,2-dichloroacetaldehyde-lyase (glutathione-forming) (EC 2.5.1.18), encoded by GSTP1.
- 2,2-dichloroacetaldehyde + GSH + H+ -> S-(2,2-dichloro-1-hydroxy)ethyl glutathione in the cytosol. S-(2,2-dichloro-1-hydroxy)ethyl-glutathione 2,2-dichloroacetaldehyde-lyase (glutathione-forming) (EC 2.5.1.18), encoded by MGST2.
- 2,2-dichloroacetaldehyde + GSH + H+ -> S-(2,2-dichloro-1-hydroxy)ethyl glutathione in the cytosol. S-(2,2-dichloro-1-hydroxy)ethyl-glutathione 2,2-dichloroacetaldehyde-lyase (glutathione-forming) (EC 2.5.1.18), encoded by GSTM1.
- 2,2-dichloroacetaldehyde + GSH + H+ -> S-(2,2-dichloro-1-hydroxy)ethyl glutathione in the cytosol. S-(2,2-dichloro-1-hydroxy)ethyl-glutathione 2,2-dichloroacetaldehyde-lyase (glutathione-forming) (EC 2.5.1.18), encoded by GSTM5.
- 2,2-dichloroacetaldehyde + GSH + H+ -> S-(2,2-dichloro-1-hydroxy)ethyl glutathione in the cytosol. S-(2,2-dichloro-1-hydroxy)ethyl-glutathione 2,2-dichloroacetaldehyde-lyase (glutathione-forming) (EC 2.5.1.18), encoded by GSTM3.
- 2,2-dichloroacetaldehyde + GSH + H+ -> S-(2,2-dichloro-1-hydroxy)ethyl glutathione in the cytosol. S-(2,2-dichloro-1-hydroxy)ethyl-glutathione 2,2-dichloroacetaldehyde-lyase (glutathione-forming) (EC 2.5.1.18), encoded by MGST3.
- 2,2-dichloroacetaldehyde + GSH + H+ -> S-(2,2-dichloro-1-hydroxy)ethyl glutathione in the cytosol. S-(2,2-dichloro-1-hydroxy)ethyl-glutathione 2,2-dichloroacetaldehyde-lyase (glutathione-forming) (EC 2.5.1.18), encoded by GSTO1.
- 2,2-dichloroacetaldehyde + H2O -> 2,2-dichloro-1,1-ethanediol in the cytosol. MAR07090, no gene assigned.
- 1,1-dichloroethylene + H+ + NADPH + O2 -> 2,2-dichloroacetaldehyde + H2O + NADP+ in the cytosol. 1,1-dichloroethylene, NADPH:oxygen oxidoreductase (RH-hydroxylating or -epoxidizing) (EC 1.14.14.1), encoded by CYP2C19.
- 1,1-dichloroethylene + H+ + NADPH + O2 -> 2,2-dichloroacetaldehyde + H2O + NADP+ in the cytosol. 1,1-dichloroethylene, NADPH:oxygen oxidoreductase (RH-hydroxylating or -epoxidizing) (EC 1.14.14.1), encoded by CYP3A5.
- 1,1-dichloroethylene + H+ + NADPH + O2 -> 2,2-dichloroacetaldehyde + H2O + NADP+ in the cytosol. 1,1-dichloroethylene, NADPH:oxygen oxidoreductase (RH-hydroxylating or -epoxidizing) (EC 1.14.14.1), encoded by CYP2C18.
- 1,1-dichloroethylene + H+ + NADPH + O2 -> 2,2-dichloroacetaldehyde + H2O + NADP+ in the cytosol. 1,1-dichloroethylene, NADPH:oxygen oxidoreductase (RH-hydroxylating or -epoxidizing) (EC 1.14.14.1), encoded by CYP1B1.
- 1,1-dichloroethylene + H+ + NADPH + O2 -> 2,2-dichloroacetaldehyde + H2O + NADP+ in the cytosol. 1,1-dichloroethylene, NADPH:oxygen oxidoreductase (RH-hydroxylating or -epoxidizing) (EC 1.14.14.1), encoded by CYP2C9.
- 1,1-dichloroethylene + H+ + NADPH + O2 -> 2,2-dichloroacetaldehyde + H2O + NADP+ in the cytosol. 1,1-dichloroethylene, NADPH:oxygen oxidoreductase (RH-hydroxylating or -epoxidizing) (EC 1.14.14.1), encoded by CYP2C8.
- 1,1-dichloroethylene + H+ + NADPH + O2 -> 2,2-dichloroacetaldehyde + H2O + NADP+ in the cytosol. 1,1-dichloroethylene, NADPH:oxygen oxidoreductase (RH-hydroxylating or -epoxidizing) (EC 1.14.14.1), encoded by CYP1A1.
- 1,1-dichloroethylene + H+ + NADPH + O2 -> 2,2-dichloroacetaldehyde + H2O + NADP+ in the cytosol. 1,1-dichloroethylene, NADPH:oxygen oxidoreductase (RH-hydroxylating or -epoxidizing) (EC 1.14.14.1), encoded by CYP3A4.
- 1,1-dichloroethylene + H+ + NADPH + O2 -> 2,2-dichloroacetaldehyde + H2O + NADP+ in the cytosol. 1,1-dichloroethylene, NADPH:oxygen oxidoreductase (RH-hydroxylating or -epoxidizing) (EC 1.14.14.1), encoded by CYP3A7.
- 1,2-dibromoethane + NADPH + O2 -> 2-bromoacetaldehyde + H2O + hydrobromic acid + NADP+ in the cytosol. 1,2-dibromoethane,NADPH:oxygen oxidoreductase (RH-hydroxylating or -epoxidizing) (EC 1.14.14.1), encoded by CYP2E1.
- 2-bromoacetaldehyde + GSH -> 2 H+ + hydrobromic acid + S-(formylmethyl)glutathione in the cytosol. 2-bromoacetaldehyde:glutathione S-(formylmethyl)transferase (EC 2.5.1.18), encoded by MGST1.
- 3 H+ + S-(formylmethyl)glutathione -> S-(2-hydroxyethyl)glutathione in the cytosol. MAR07106, no gene assigned.
- 2-bromoacetaldehyde + GSH -> 2 H+ + hydrobromic acid + S-(formylmethyl)glutathione in the cytosol. 2-bromoacetaldehyde:glutathione S-(formylmethyl)transferase (EC 2.5.1.18), encoded by GSTM4.
- 2-bromoacetaldehyde + GSH -> 2 H+ + hydrobromic acid + S-(formylmethyl)glutathione in the cytosol. 2-bromoacetaldehyde:glutathione S-(formylmethyl)transferase (EC 2.5.1.18), encoded by GSTA4.
- 2-bromoacetaldehyde + GSH -> 2 H+ + hydrobromic acid + S-(formylmethyl)glutathione in the cytosol. 2-bromoacetaldehyde:glutathione S-(formylmethyl)transferase (EC 2.5.1.18), encoded by GSTA3.
- 2-bromoacetaldehyde + GSH -> 2 H+ + hydrobromic acid + S-(formylmethyl)glutathione in the cytosol. 2-bromoacetaldehyde:glutathione S-(formylmethyl)transferase (EC 2.5.1.18), encoded by GSTA5.
- 2-bromoacetaldehyde + GSH -> 2 H+ + hydrobromic acid + S-(formylmethyl)glutathione in the cytosol. 2-bromoacetaldehyde:glutathione S-(formylmethyl)transferase (EC 2.5.1.18), encoded by GSTK1.
- 2-bromoacetaldehyde + GSH -> 2 H+ + hydrobromic acid + S-(formylmethyl)glutathione in the cytosol. 2-bromoacetaldehyde:glutathione S-(formylmethyl)transferase (EC 2.5.1.18), encoded by GSTM2.
- 2-bromoacetaldehyde + GSH -> 2 H+ + hydrobromic acid + S-(formylmethyl)glutathione in the cytosol. 2-bromoacetaldehyde:glutathione S-(formylmethyl)transferase (EC 2.5.1.18), encoded by GSTA1.
- 2-bromoacetaldehyde + GSH -> 2 H+ + hydrobromic acid + S-(formylmethyl)glutathione in the cytosol. 2-bromoacetaldehyde:glutathione S-(formylmethyl)transferase (EC 2.5.1.18), encoded by GSTA2.
- 2-bromoacetaldehyde + GSH -> 2 H+ + hydrobromic acid + S-(formylmethyl)glutathione in the cytosol. 2-bromoacetaldehyde:glutathione S-(formylmethyl)transferase (EC 2.5.1.18), encoded by GSTO2.
- 2-bromoacetaldehyde + GSH -> 2 H+ + hydrobromic acid + S-(formylmethyl)glutathione in the cytosol. 2-bromoacetaldehyde:glutathione S-(formylmethyl)transferase (EC 2.5.1.18), encoded by GSTP1.
- 2-bromoacetaldehyde + GSH -> 2 H+ + hydrobromic acid + S-(formylmethyl)glutathione in the cytosol. 2-bromoacetaldehyde:glutathione S-(formylmethyl)transferase (EC 2.5.1.18), encoded by MGST2.
- 2-bromoacetaldehyde + GSH -> 2 H+ + hydrobromic acid + S-(formylmethyl)glutathione in the cytosol. 2-bromoacetaldehyde:glutathione S-(formylmethyl)transferase (EC 2.5.1.18), encoded by GSTM1.
- 2-bromoacetaldehyde + GSH -> 2 H+ + hydrobromic acid + S-(formylmethyl)glutathione in the cytosol. 2-bromoacetaldehyde:glutathione S-(formylmethyl)transferase (EC 2.5.1.18), encoded by GSTM5.
- 2-bromoacetaldehyde + GSH -> 2 H+ + hydrobromic acid + S-(formylmethyl)glutathione in the cytosol. 2-bromoacetaldehyde:glutathione S-(formylmethyl)transferase (EC 2.5.1.18), encoded by GSTM3.
- 2-bromoacetaldehyde + GSH -> 2 H+ + hydrobromic acid + S-(formylmethyl)glutathione in the cytosol. 2-bromoacetaldehyde:glutathione S-(formylmethyl)transferase (EC 2.5.1.18), encoded by MGST3.
- 2-bromoacetaldehyde + GSH -> 2 H+ + hydrobromic acid + S-(formylmethyl)glutathione in the cytosol. 2-bromoacetaldehyde:glutathione S-(formylmethyl)transferase (EC 2.5.1.18), encoded by GSTO1.
- ATP + H+ + selenate -> adenylylselenate + PPi in the cytosol. ATP:selenate adenylyltransferase (EC 2.7.7.4), encoded by PAPSS1.
- adenylylselenate + ATP -> 3-phosphoadenylylselenate + ADP + H+ in the cytosol. ATP:adenylylsulfate 3'-phosphotransferase (EC 2.7.1.25), encoded by PAPSS1.
- 3-phosphoadenylylselenate + NADPH -> H+ + NADP+ + PAP + selenite in the cytosol. MAR07130, no gene assigned.
- adenylylselenate + ATP -> 3-phosphoadenylylselenate + ADP + H+ in the cytosol. ATP:adenylylsulfate 3'-phosphotransferase (EC 2.7.1.25), encoded by PAPSS2.
- ATP + H+ + selenate -> adenylylselenate + PPi in the cytosol. ATP:selenate adenylyltransferase (EC 2.7.7.4), encoded by PAPSS2.
- H2O + NAD+ -> ADP-ribose + H+ + nicotinamide in the extracellular. NAD+ glycohydrolase (EC 3.2.2.5), encoded by CD38.
- H2O + NAD+ -> ADP-ribose + H+ + nicotinamide in the extracellular. NAD+ glycohydrolase (EC 3.2.2.5), encoded by BST1.
- H2O + NAD+ -> ADP-ribose + H+ + nicotinamide in the cytosol. NAD+ glycohydrolase (EC 3.2.2.5), encoded by CD38.
- H2O + NAD+ -> ADP-ribose + H+ + nicotinamide in the cytosol. NAD+ glycohydrolase (EC 3.2.2.5), encoded by BST1.
- 3alpha,12alpha-dihydroxy-5beta-cholanate + H+ + Pectin -> Pectin-Deoxycholic Acid Complex in the extracellular. Binding of Pectins with Deoxycholic Acid, no gene assigned.
- Pi + RNA -> 0.18 ADP + 0.3 CDP + 0.34 GDP + 0.18 UDP in the cytosol. MAR07162_EXP_1 (EC 2.7.7.8), encoded by POLR3G.
- Pi + RNA -> 0.18 ADP + 0.3 CDP + 0.34 GDP + 0.18 UDP in the cytosol. MAR07162_EXP_2 (EC 2.7.7.8), encoded by POLR3GL and PAPOLA.
- Pi + RNA -> 0.18 ADP + 0.3 CDP + 0.34 GDP + 0.18 UDP in the cytosol. MAR07162_EXP_3 (EC 2.7.7.8), encoded by PAPOLG.
- Pi + RNA -> 0.18 ADP + 0.3 CDP + 0.34 GDP + 0.18 UDP in the cytosol. MAR07162_EXP_4 (EC 2.7.7.8), encoded by TENT2.
- Pi + RNA -> 0.18 ADP + 0.3 CDP + 0.34 GDP + 0.18 UDP in the cytosol. MAR07162_EXP_5 (EC 2.7.7.8), encoded by PAPOLB and TUT7.
- Pi + RNA -> 0.18 ADP + 0.3 CDP + 0.34 GDP + 0.18 UDP in the cytosol. MAR07162_EXP_6 (EC 2.7.7.8), encoded by TUT4.
- Pi + RNA -> 0.18 ADP + 0.3 CDP + 0.34 GDP + 0.18 UDP in the cytosol. MAR07162_EXP_7 (EC 2.7.7.8), encoded by TUT1 and POLR2J and POLR3B and POLR2B and POLR3E and POLR1H and POLR1A and POLR2E and POLRMT and POLR2F and POLR3H and POLR2C and POLR2I and MTPAP and POLR1B and POLR3F and POLR1E and POLR2D and POLR2K and POLR3A and POLR3K and POLR2H and POLR2G and POLR3D and POLR1C and POLR2L and POLR2A and POLR3C and POLR1D.
- H2O + RNA -> 0.18 AMP + 0.3 CMP + 0.34 GMP + H+ + 0.18 UMP in the cytosol. MAR07164_EXP_1 (EC 3.1.11.2), encoded by RAD1 and RAD9A.
- H2O + RNA -> 0.18 AMP + 0.3 CMP + 0.34 GMP + H+ + 0.18 UMP in the cytosol. MAR07164_EXP_2 (EC 3.1.11.2), encoded by TREX2.
- H2O + RNA -> 0.18 AMP + 0.3 CMP + 0.34 GMP + H+ + 0.18 UMP in the cytosol. MAR07164_EXP_3 (EC 3.1.11.2), encoded by TREX1.
- glycocholate + H+ + Pectin -> Pectin-Glycocholate Complex in the extracellular. Binding of Pectins with Glycocholate, no gene assigned.
- H+ + taurocholate + Pectin -> Pectin-Taurocholic Acid Complex in the extracellular. Binding of Pectins with Taurocholate, no gene assigned.
- glycocholate + Psyllium -> Psillium-Glycocholic Acid Complex in the extracellular. Binding of Psyllium with Glycocholate, no gene assigned.
- UDP-galactose + Xyl-L-Ser-[protein] -> Gal-Xyl-L-Ser-[protein] + H+ + UDP in the Golgi apparatus. MAR07202 (EC 2.4.1.133), encoded by B4GALT7.
- Gal-Xyl-L-Ser-[protein] + UDP-galactose -> Gal2-Xyl-L-Ser-[protein] + H+ + UDP in the Golgi apparatus. MAR07203 (EC 2.4.1.134), encoded by B3GALT6.
- Gal2-Xyl-L-Ser-[protein] + UDP-glucuronate -> 3-beta-D-glucuronosyl-3-beta-D-galactosyl-4-beta-D-galactosyl-O-beta-D-xylosylprotein + H+ + UDP in the Golgi apparatus. MAR07205_EXP_1 (EC 2.4.1.135), encoded by B3GAT1.
- 3-beta-D-glucuronosyl-3-beta-D-galactosyl-4-beta-D-galactosyl-O-beta-D-xylosylprotein + UDP-N-acetyl-D-galactosamine -> chondroitin sulfate precursor (GalNAc-GlcA-(Gal)2-Xyl-L-Ser (protein)) + H+ + UDP in the Golgi apparatus. MAR07206_EXP_1 (EC 2.4.1.174), encoded by CSGALNACT1.
- chondroitin sulfate precursor (GalNAc-GlcA-(Gal)2-Xyl-L-Ser (protein)) + 2 PAPS -> chondroitin sulfate A (GalNAc4S-GlcA), B (IdoA2S-GalNAc4S), and E (GalNAc4,6diS-GlcA), precursor 1 + 2 H+ + 2 PAP in the Golgi apparatus. MAR07491_EXP_1 (EC 2.8.2.5, 2.8.2.35), encoded by CHST12.
- chondroitin sulfate A (GalNAc4S-GlcA), B (IdoA2S-GalNAc4S), and E (GalNAc4,6diS-GlcA), precursor 1 + 2 PAPS -> chondroitin sulfate E (GalNAc4,6diS-GlcA), precursor 2 + 2 H+ + 2 PAP in the Golgi apparatus. MAR07492 (EC 2.8.2.17), encoded by CHST7.
- chondroitin sulfate E (GalNAc4,6diS-GlcA), precursor 2 + UDP-glucuronate -> chondroitin sulfate E (GalNAc4,6diS-GlcA), precursor 3 + H+ + UDP in the Golgi apparatus. MAR07493_EXP_1 (EC 2.4.1.175, 2.4.1.226), encoded by CHPF2.
- chondroitin sulfate E (GalNAc4,6diS-GlcA), precursor 3 + UDP-N-acetylglucosamine -> chondroitin sulfate E (GalNAc4,6diS-GlcA), precursor 4 + H+ + UDP in the Golgi apparatus. MAR07494_EXP_1 (EC 2.4.1.226), encoded by CHPF.
- chondroitin sulfate E (GalNAc4,6diS-GlcA), precursor 4 + PAPS -> chondroitin sulfate E (GalNAc4,6diS-GlcA), precursor 5a + H+ + PAP in the Golgi apparatus. MAR07551_EXP_1, encoded by CHST12.
- chondroitin sulfate E (GalNAc4,6diS-GlcA), precursor 5a + PAPS -> chondroitin sulfate E (GalNAc4,6diS-GlcA) proteoglycan + H+ + PAP in the Golgi apparatus. MAR07553 (EC 2.8.2.17), encoded by CHST7.
- chondroitin sulfate E (GalNAc4,6diS-GlcA), precursor 4 + PAPS -> chondroitin sulfate E (GalNAc4,6diS-GlcA), precursor 5a + H+ + PAP in the Golgi apparatus. MAR07551_EXP_2, encoded by CHST14.
- chondroitin sulfate E (GalNAc4,6diS-GlcA), precursor 4 + PAPS -> chondroitin sulfate E (GalNAc4,6diS-GlcA), precursor 5a + H+ + PAP in the Golgi apparatus. MAR07551_EXP_3, encoded by CHST11.
- chondroitin sulfate E (GalNAc4,6diS-GlcA), precursor 4 + PAPS -> chondroitin sulfate E (GalNAc4,6diS-GlcA), precursor 5a + H+ + PAP in the Golgi apparatus. MAR07551_EXP_4, encoded by CHST13.
- chondroitin sulfate E (GalNAc4,6diS-GlcA), precursor 4 + PAPS -> chondroitin sulfate E (GalNAc4,6diS-GlcA), precursor 5b + H+ + PAP in the Golgi apparatus. MAR07552_EXP_1 (EC 2.8.2.17, 2.8.2.33), encoded by CHST3.
- chondroitin sulfate E (GalNAc4,6diS-GlcA), precursor 5b + PAPS -> chondroitin sulfate E (GalNAc4,6diS-GlcA) proteoglycan + H+ + PAP in the Golgi apparatus. MAR07554, no gene assigned.
- chondroitin sulfate E (GalNAc4,6diS-GlcA), precursor 4 + PAPS -> chondroitin sulfate E (GalNAc4,6diS-GlcA), precursor 5b + H+ + PAP in the Golgi apparatus. MAR07552_EXP_2 (EC 2.8.2.17, 2.8.2.33), encoded by CHST7.
- chondroitin sulfate E (GalNAc4,6diS-GlcA), precursor 4 + PAPS -> chondroitin sulfate E (GalNAc4,6diS-GlcA), precursor 5b + H+ + PAP in the Golgi apparatus. MAR07552_EXP_3 (EC 2.8.2.17, 2.8.2.33), encoded by CHST15.
- chondroitin sulfate E (GalNAc4,6diS-GlcA), precursor 3 + UDP-N-acetylglucosamine -> chondroitin sulfate E (GalNAc4,6diS-GlcA), precursor 4 + H+ + UDP in the Golgi apparatus. MAR07494_EXP_2 (EC 2.4.1.226), encoded by CHSY1.
- chondroitin sulfate E (GalNAc4,6diS-GlcA), precursor 3 + UDP-N-acetylglucosamine -> chondroitin sulfate E (GalNAc4,6diS-GlcA), precursor 4 + H+ + UDP in the Golgi apparatus. MAR07494_EXP_3 (EC 2.4.1.226), encoded by CSGALNACT1.
- chondroitin sulfate E (GalNAc4,6diS-GlcA), precursor 3 + UDP-N-acetylglucosamine -> chondroitin sulfate E (GalNAc4,6diS-GlcA), precursor 4 + H+ + UDP in the Golgi apparatus. MAR07494_EXP_4 (EC 2.4.1.226), encoded by CSGALNACT2.
- chondroitin sulfate E (GalNAc4,6diS-GlcA), precursor 3 + UDP-N-acetylglucosamine -> chondroitin sulfate E (GalNAc4,6diS-GlcA), precursor 4 + H+ + UDP in the Golgi apparatus. MAR07494_EXP_5 (EC 2.4.1.226), encoded by CHSY3.
- chondroitin sulfate E (GalNAc4,6diS-GlcA), precursor 2 + UDP-glucuronate -> chondroitin sulfate E (GalNAc4,6diS-GlcA), precursor 3 + H+ + UDP in the Golgi apparatus. MAR07493_EXP_2 (EC 2.4.1.175, 2.4.1.226), encoded by CHPF.
- chondroitin sulfate E (GalNAc4,6diS-GlcA), precursor 2 + UDP-glucuronate -> chondroitin sulfate E (GalNAc4,6diS-GlcA), precursor 3 + H+ + UDP in the Golgi apparatus. MAR07493_EXP_3 (EC 2.4.1.175, 2.4.1.226), encoded by CHSY1.
- chondroitin sulfate E (GalNAc4,6diS-GlcA), precursor 2 + UDP-glucuronate -> chondroitin sulfate E (GalNAc4,6diS-GlcA), precursor 3 + H+ + UDP in the Golgi apparatus. MAR07493_EXP_4 (EC 2.4.1.175, 2.4.1.226), encoded by CHSY3.
- chondroitin sulfate A (GalNAc4S-GlcA), B (IdoA2S-GalNAc4S), and E (GalNAc4,6diS-GlcA), precursor 1 + UDP-glucuronate -> chondroitin sulfate A (GalNAc4S-GlcA) and B (IdoA2S-GalNAc4S), precursor 2 + H+ + UDP in the Golgi apparatus. MAR07495_EXP_1 (EC 2.4.1.175, 2.4.1.226), encoded by CHPF2.
- chondroitin sulfate A (GalNAc4S-GlcA) and B (IdoA2S-GalNAc4S), precursor 2 + UDP-N-acetylglucosamine -> chondroitin sulfate A (GalNAc4S-GlcA) and B (IdoA2S-GalNAc4S), precursor 3 + H+ + UDP in the Golgi apparatus. MAR07496_EXP_1 (EC 2.4.1.226), encoded by CHPF.
- chondroitin sulfate A (GalNAc4S-GlcA) and B (IdoA2S-GalNAc4S), precursor 3 -> chondroitin sulfate B (IdoA2S-GalNAc4S), precursor 4 in the Golgi apparatus. MAR07497, no gene assigned.
- chondroitin sulfate B (IdoA2S-GalNAc4S), precursor 4 + PAPS -> chondroitin sulfate B (IdoA2S-GalNAc4s), precursor 5 + H+ + PAP in the Golgi apparatus. MAR07509_EXP_1 (EC 2.8.2.5, 2.8.2.35), encoded by CHST12.
- chondroitin sulfate B (IdoA2S-GalNAc4s), precursor 5 + PAPS -> chondroitin sulfate B - dermatan sulfate (IdoA2S-GalNAc4S) proteoglycan + H+ + PAP in the Golgi apparatus. MAR07510_EXP_1 (EC 5.1.3.19, 2.8.2.-), encoded by DSE.
- chondroitin sulfate B (IdoA2S-GalNAc4s), precursor 5 + PAPS -> chondroitin sulfate B - dermatan sulfate (IdoA2S-GalNAc4S) proteoglycan + H+ + PAP in the Golgi apparatus. MAR07510_EXP_2 (EC 5.1.3.19, 2.8.2.-), encoded by UST.
- chondroitin sulfate B (IdoA2S-GalNAc4S), precursor 4 + PAPS -> chondroitin sulfate B (IdoA2S-GalNAc4s), precursor 5 + H+ + PAP in the Golgi apparatus. MAR07509_EXP_2 (EC 2.8.2.5, 2.8.2.35), encoded by CHST14.
- chondroitin sulfate B (IdoA2S-GalNAc4S), precursor 4 + PAPS -> chondroitin sulfate B (IdoA2S-GalNAc4s), precursor 5 + H+ + PAP in the Golgi apparatus. MAR07509_EXP_3 (EC 2.8.2.5, 2.8.2.35), encoded by CHST11.
- chondroitin sulfate B (IdoA2S-GalNAc4S), precursor 4 + PAPS -> chondroitin sulfate B (IdoA2S-GalNAc4s), precursor 5 + H+ + PAP in the Golgi apparatus. MAR07509_EXP_4 (EC 2.8.2.5, 2.8.2.35), encoded by CHST13.
- chondroitin sulfate A (GalNAc4S-GlcA) and B (IdoA2S-GalNAc4S), precursor 3 + PAPS -> chondroitin sulfate A (GalNAc4S-GlcA) proteoglycan + H+ + PAP in the Golgi apparatus. MAR07498_EXP_1, encoded by CHST12.
- chondroitin sulfate A (GalNAc4S-GlcA) and B (IdoA2S-GalNAc4S), precursor 3 + PAPS -> chondroitin sulfate A (GalNAc4S-GlcA) proteoglycan + H+ + PAP in the Golgi apparatus. MAR07498_EXP_2, encoded by CHST14.
- chondroitin sulfate A (GalNAc4S-GlcA) and B (IdoA2S-GalNAc4S), precursor 3 + PAPS -> chondroitin sulfate A (GalNAc4S-GlcA) proteoglycan + H+ + PAP in the Golgi apparatus. MAR07498_EXP_3, encoded by CHST11.
- chondroitin sulfate A (GalNAc4S-GlcA) and B (IdoA2S-GalNAc4S), precursor 3 + PAPS -> chondroitin sulfate A (GalNAc4S-GlcA) proteoglycan + H+ + PAP in the Golgi apparatus. MAR07498_EXP_4, encoded by CHST13.
- chondroitin sulfate A (GalNAc4S-GlcA) and B (IdoA2S-GalNAc4S), precursor 2 + UDP-N-acetylglucosamine -> chondroitin sulfate A (GalNAc4S-GlcA) and B (IdoA2S-GalNAc4S), precursor 3 + H+ + UDP in the Golgi apparatus. MAR07496_EXP_2 (EC 2.4.1.226), encoded by CHSY1.
- chondroitin sulfate A (GalNAc4S-GlcA) and B (IdoA2S-GalNAc4S), precursor 2 + UDP-N-acetylglucosamine -> chondroitin sulfate A (GalNAc4S-GlcA) and B (IdoA2S-GalNAc4S), precursor 3 + H+ + UDP in the Golgi apparatus. MAR07496_EXP_3 (EC 2.4.1.226), encoded by CSGALNACT1.
- chondroitin sulfate A (GalNAc4S-GlcA) and B (IdoA2S-GalNAc4S), precursor 2 + UDP-N-acetylglucosamine -> chondroitin sulfate A (GalNAc4S-GlcA) and B (IdoA2S-GalNAc4S), precursor 3 + H+ + UDP in the Golgi apparatus. MAR07496_EXP_4 (EC 2.4.1.226), encoded by CSGALNACT2.
- chondroitin sulfate A (GalNAc4S-GlcA) and B (IdoA2S-GalNAc4S), precursor 2 + UDP-N-acetylglucosamine -> chondroitin sulfate A (GalNAc4S-GlcA) and B (IdoA2S-GalNAc4S), precursor 3 + H+ + UDP in the Golgi apparatus. MAR07496_EXP_5 (EC 2.4.1.226), encoded by CHSY3.
- chondroitin sulfate A (GalNAc4S-GlcA), B (IdoA2S-GalNAc4S), and E (GalNAc4,6diS-GlcA), precursor 1 + UDP-glucuronate -> chondroitin sulfate A (GalNAc4S-GlcA) and B (IdoA2S-GalNAc4S), precursor 2 + H+ + UDP in the Golgi apparatus. MAR07495_EXP_2 (EC 2.4.1.175, 2.4.1.226), encoded by CHPF.
- chondroitin sulfate A (GalNAc4S-GlcA), B (IdoA2S-GalNAc4S), and E (GalNAc4,6diS-GlcA), precursor 1 + UDP-glucuronate -> chondroitin sulfate A (GalNAc4S-GlcA) and B (IdoA2S-GalNAc4S), precursor 2 + H+ + UDP in the Golgi apparatus. MAR07495_EXP_3 (EC 2.4.1.175, 2.4.1.226), encoded by CHSY1.
- chondroitin sulfate A (GalNAc4S-GlcA), B (IdoA2S-GalNAc4S), and E (GalNAc4,6diS-GlcA), precursor 1 + UDP-glucuronate -> chondroitin sulfate A (GalNAc4S-GlcA) and B (IdoA2S-GalNAc4S), precursor 2 + H+ + UDP in the Golgi apparatus. MAR07495_EXP_4 (EC 2.4.1.175, 2.4.1.226), encoded by CHSY3.
- chondroitin sulfate precursor (GalNAc-GlcA-(Gal)2-Xyl-L-Ser (protein)) + 2 PAPS -> chondroitin sulfate A (GalNAc4S-GlcA), B (IdoA2S-GalNAc4S), and E (GalNAc4,6diS-GlcA), precursor 1 + 2 H+ + 2 PAP in the Golgi apparatus. MAR07491_EXP_2 (EC 2.8.2.5, 2.8.2.35), encoded by CHST14.
- chondroitin sulfate precursor (GalNAc-GlcA-(Gal)2-Xyl-L-Ser (protein)) + 2 PAPS -> chondroitin sulfate A (GalNAc4S-GlcA), B (IdoA2S-GalNAc4S), and E (GalNAc4,6diS-GlcA), precursor 1 + 2 H+ + 2 PAP in the Golgi apparatus. MAR07491_EXP_3 (EC 2.8.2.5, 2.8.2.35), encoded by CHST11.
- chondroitin sulfate precursor (GalNAc-GlcA-(Gal)2-Xyl-L-Ser (protein)) + 2 PAPS -> chondroitin sulfate A (GalNAc4S-GlcA), B (IdoA2S-GalNAc4S), and E (GalNAc4,6diS-GlcA), precursor 1 + 2 H+ + 2 PAP in the Golgi apparatus. MAR07491_EXP_4 (EC 2.8.2.5, 2.8.2.35), encoded by CHST13.
- chondroitin sulfate precursor (GalNAc-GlcA-(Gal)2-Xyl-L-Ser (protein)) + 2 PAPS -> chondroitin sulfate C (GalNAc6S-GlcA) and D (GlcNAc6S-GlcA2S), precursor 1 + 2 H+ + 2 PAP in the Golgi apparatus. MAR07519_EXP_1 (EC 2.8.2.17, 2.8.2.33), encoded by CHST3.
- chondroitin sulfate C (GalNAc6S-GlcA) and D (GlcNAc6S-GlcA2S), precursor 1 + 2 PAPS -> chondroitin sulfate E (GalNAc4,6diS-GlcA), precursor 2 + 2 H+ + 2 PAP in the Golgi apparatus. MAR07490, no gene assigned.
- chondroitin sulfate C (GalNAc6S-GlcA) and D (GlcNAc6S-GlcA2S), precursor 1 + UDP-glucuronate -> chondroitin sulfate C (GalNAc6S-GlcA), precursor 2 + H+ + UDP in the Golgi apparatus. MAR07520_EXP_1 (EC 2.4.1.175, 2.4.1.226), encoded by CHPF2.
- chondroitin sulfate C (GalNAc6S-GlcA), precursor 2 + UDP-N-acetylglucosamine -> chondroitin sulfate C (GalNAc6S-GlcA), precursor 3 + H+ + UDP in the Golgi apparatus. MAR07521_EXP_1 (EC 2.4.1.226), encoded by CHPF.
- chondroitin sulfate C (GalNAc6S-GlcA), precursor 3 + PAPS -> chondroitin sulfate C (GalNAc6S-GlcA) proteoglycan + H+ + PAP in the Golgi apparatus. MAR07522_EXP_1 (EC 2.8.2.17, 2.8.2.33), encoded by CHST3.
- chondroitin sulfate C (GalNAc6S-GlcA), precursor 3 + PAPS -> chondroitin sulfate C (GalNAc6S-GlcA) proteoglycan + H+ + PAP in the Golgi apparatus. MAR07522_EXP_2 (EC 2.8.2.17, 2.8.2.33), encoded by CHST7.
- chondroitin sulfate C (GalNAc6S-GlcA), precursor 3 + PAPS -> chondroitin sulfate C (GalNAc6S-GlcA) proteoglycan + H+ + PAP in the Golgi apparatus. MAR07522_EXP_3 (EC 2.8.2.17, 2.8.2.33), encoded by CHST15.
- chondroitin sulfate C (GalNAc6S-GlcA), precursor 2 + UDP-N-acetylglucosamine -> chondroitin sulfate C (GalNAc6S-GlcA), precursor 3 + H+ + UDP in the Golgi apparatus. MAR07521_EXP_2 (EC 2.4.1.226), encoded by CHSY1.
- chondroitin sulfate C (GalNAc6S-GlcA), precursor 2 + UDP-N-acetylglucosamine -> chondroitin sulfate C (GalNAc6S-GlcA), precursor 3 + H+ + UDP in the Golgi apparatus. MAR07521_EXP_3 (EC 2.4.1.226), encoded by CSGALNACT1.
- chondroitin sulfate C (GalNAc6S-GlcA), precursor 2 + UDP-N-acetylglucosamine -> chondroitin sulfate C (GalNAc6S-GlcA), precursor 3 + H+ + UDP in the Golgi apparatus. MAR07521_EXP_4 (EC 2.4.1.226), encoded by CSGALNACT2.
- chondroitin sulfate C (GalNAc6S-GlcA), precursor 2 + UDP-N-acetylglucosamine -> chondroitin sulfate C (GalNAc6S-GlcA), precursor 3 + H+ + UDP in the Golgi apparatus. MAR07521_EXP_5 (EC 2.4.1.226), encoded by CHSY3.
- chondroitin sulfate C (GalNAc6S-GlcA) and D (GlcNAc6S-GlcA2S), precursor 1 + UDP-glucuronate -> chondroitin sulfate C (GalNAc6S-GlcA), precursor 2 + H+ + UDP in the Golgi apparatus. MAR07520_EXP_2 (EC 2.4.1.175, 2.4.1.226), encoded by CHPF.
- chondroitin sulfate C (GalNAc6S-GlcA) and D (GlcNAc6S-GlcA2S), precursor 1 + UDP-glucuronate -> chondroitin sulfate C (GalNAc6S-GlcA), precursor 2 + H+ + UDP in the Golgi apparatus. MAR07520_EXP_3 (EC 2.4.1.175, 2.4.1.226), encoded by CHSY1.
- chondroitin sulfate C (GalNAc6S-GlcA) and D (GlcNAc6S-GlcA2S), precursor 1 + UDP-glucuronate -> chondroitin sulfate C (GalNAc6S-GlcA), precursor 2 + H+ + UDP in the Golgi apparatus. MAR07520_EXP_4 (EC 2.4.1.175, 2.4.1.226), encoded by CHSY3.
- chondroitin sulfate C (GalNAc6S-GlcA) and D (GlcNAc6S-GlcA2S), precursor 1 + PAPS -> chondroitin sulfate D (GlcNAc6S-GlcA2S) precursor 2 + H+ + PAP in the Golgi apparatus. MAR07534 (EC 2.8.2.-), encoded by UST.
- chondroitin sulfate D (GlcNAc6S-GlcA2S) precursor 2 + UDP-glucuronate -> chondroitin sulfate D (GlcNAc6S-GlcA2S), precursor 3 + H+ + UDP in the Golgi apparatus. MAR07535_EXP_1 (EC 2.4.1.175, 2.4.1.226), encoded by CHPF2.
- chondroitin sulfate D (GlcNAc6S-GlcA2S), precursor 3 + UDP-N-acetylglucosamine -> chondroitin sulfate D (GlcNAc6S-GlcA2S), precursor 4 + H+ + UDP in the Golgi apparatus. MAR07536_EXP_1 (EC 2.4.1.226), encoded by CHPF.
- chondroitin sulfate D (GlcNAc6S-GlcA2S), precursor 4 + PAPS -> chondroitin sulfate D (GlcNAc6S-GlcA2S), precursor 5 + H+ + PAP in the Golgi apparatus. MAR07537_EXP_1 (EC 2.8.2.17, 2.8.2.33), encoded by CHST3.
- chondroitin sulfate D (GlcNAc6S-GlcA2S), precursor 5 + PAPS -> chondroitin sulfate D (GlcNAc6S-GlcA2S) proteoglycan + H+ + PAP in the Golgi apparatus. MAR07538 (EC 2.8.2.-), encoded by UST.
- chondroitin sulfate D (GlcNAc6S-GlcA2S), precursor 4 + PAPS -> chondroitin sulfate D (GlcNAc6S-GlcA2S), precursor 5 + H+ + PAP in the Golgi apparatus. MAR07537_EXP_2 (EC 2.8.2.17, 2.8.2.33), encoded by CHST7.
- chondroitin sulfate D (GlcNAc6S-GlcA2S), precursor 4 + PAPS -> chondroitin sulfate D (GlcNAc6S-GlcA2S), precursor 5 + H+ + PAP in the Golgi apparatus. MAR07537_EXP_3 (EC 2.8.2.17, 2.8.2.33), encoded by CHST15.
- chondroitin sulfate D (GlcNAc6S-GlcA2S), precursor 3 + UDP-N-acetylglucosamine -> chondroitin sulfate D (GlcNAc6S-GlcA2S), precursor 4 + H+ + UDP in the Golgi apparatus. MAR07536_EXP_2 (EC 2.4.1.226), encoded by CHSY1.
- chondroitin sulfate D (GlcNAc6S-GlcA2S), precursor 3 + UDP-N-acetylglucosamine -> chondroitin sulfate D (GlcNAc6S-GlcA2S), precursor 4 + H+ + UDP in the Golgi apparatus. MAR07536_EXP_3 (EC 2.4.1.226), encoded by CSGALNACT1.
- chondroitin sulfate D (GlcNAc6S-GlcA2S), precursor 3 + UDP-N-acetylglucosamine -> chondroitin sulfate D (GlcNAc6S-GlcA2S), precursor 4 + H+ + UDP in the Golgi apparatus. MAR07536_EXP_4 (EC 2.4.1.226), encoded by CSGALNACT2.
- chondroitin sulfate D (GlcNAc6S-GlcA2S), precursor 3 + UDP-N-acetylglucosamine -> chondroitin sulfate D (GlcNAc6S-GlcA2S), precursor 4 + H+ + UDP in the Golgi apparatus. MAR07536_EXP_5 (EC 2.4.1.226), encoded by CHSY3.
- chondroitin sulfate D (GlcNAc6S-GlcA2S) precursor 2 + UDP-glucuronate -> chondroitin sulfate D (GlcNAc6S-GlcA2S), precursor 3 + H+ + UDP in the Golgi apparatus. MAR07535_EXP_2 (EC 2.4.1.175, 2.4.1.226), encoded by CHPF.
- chondroitin sulfate D (GlcNAc6S-GlcA2S) precursor 2 + UDP-glucuronate -> chondroitin sulfate D (GlcNAc6S-GlcA2S), precursor 3 + H+ + UDP in the Golgi apparatus. MAR07535_EXP_3 (EC 2.4.1.175, 2.4.1.226), encoded by CHSY1.
- chondroitin sulfate D (GlcNAc6S-GlcA2S) precursor 2 + UDP-glucuronate -> chondroitin sulfate D (GlcNAc6S-GlcA2S), precursor 3 + H+ + UDP in the Golgi apparatus. MAR07535_EXP_4 (EC 2.4.1.175, 2.4.1.226), encoded by CHSY3.
- chondroitin sulfate precursor (GalNAc-GlcA-(Gal)2-Xyl-L-Ser (protein)) + 2 PAPS -> chondroitin sulfate C (GalNAc6S-GlcA) and D (GlcNAc6S-GlcA2S), precursor 1 + 2 H+ + 2 PAP in the Golgi apparatus. MAR07519_EXP_2 (EC 2.8.2.17, 2.8.2.33), encoded by CHST7.
- chondroitin sulfate precursor (GalNAc-GlcA-(Gal)2-Xyl-L-Ser (protein)) + 2 PAPS -> chondroitin sulfate C (GalNAc6S-GlcA) and D (GlcNAc6S-GlcA2S), precursor 1 + 2 H+ + 2 PAP in the Golgi apparatus. MAR07519_EXP_3 (EC 2.8.2.17, 2.8.2.33), encoded by CHST15.
- 3-beta-D-glucuronosyl-3-beta-D-galactosyl-4-beta-D-galactosyl-O-beta-D-xylosylprotein + UDP-N-acetyl-D-galactosamine -> chondroitin sulfate precursor (GalNAc-GlcA-(Gal)2-Xyl-L-Ser (protein)) + H+ + UDP in the Golgi apparatus. MAR07206_EXP_2 (EC 2.4.1.174), encoded by CSGALNACT2.
- 3-beta-D-glucuronosyl-3-beta-D-galactosyl-4-beta-D-galactosyl-O-beta-D-xylosylprotein + UDP-N-acetylglucosamine -> H+ + heparan sulfate, precursor 1 + UDP in the Golgi apparatus. MAR07207_EXP_1 (EC 2.4.1.223), encoded by EXTL3.
- heparan sulfate, precursor 1 + UDP-glucuronate -> H+ + heparan sulfate, precursor 2 + UDP in the Golgi apparatus. MAR07208 (EC 2.4.1.224, 2.4.1.225), encoded by EXT2 and EXT1.
- heparan sulfate, precursor 2 + UDP-N-acetylglucosamine -> H+ + heparan sulfate, precursor 3 + UDP in the Golgi apparatus. MAR07209_EXP_1 (EC 2.4.1.223, 2.4.1.224, 2.4.1.225), encoded by EXT2 and EXT1.
- heparan sulfate, precursor 3 + UDP-glucuronate -> H+ + heparan sulfate, precursor 4 + UDP in the Golgi apparatus. MAR07210 (EC 2.4.1.224, 2.4.1.225), encoded by EXT2 and EXT1.
- heparan sulfate, precursor 4 + UDP-N-acetylglucosamine -> H+ + heparan sulfate, precursor 5 + UDP in the Golgi apparatus. MAR07211_EXP_1 (EC 2.4.1.223, 2.4.1.224, 2.4.1.225), encoded by EXT2 and EXT1.
- heparan sulfate, precursor 5 + UDP-glucuronate -> H+ + heparan sulfate, precursor 6 + UDP in the Golgi apparatus. MAR07212 (EC 2.4.1.224, 2.4.1.225), encoded by EXT2 and EXT1.
- heparan sulfate, precursor 6 + UDP-N-acetylglucosamine -> H+ + heparan sulfate, precursor 7 + UDP in the Golgi apparatus. MAR07213_EXP_1 (EC 2.4.1.223, 2.4.1.224, 2.4.1.225), encoded by EXT2 and EXT1.
- heparan sulfate, precursor 7 + UDP-glucuronate -> H+ + heparan sulfate, precursor 8 + UDP in the Golgi apparatus. MAR07214 (EC 2.4.1.224, 2.4.1.225), encoded by EXT2 and EXT1.
- heparan sulfate, precursor 8 + UDP-N-acetylglucosamine -> H+ + heparan sulfate, precursor 9 + UDP in the Golgi apparatus. MAR07215_EXP_1 (EC 2.4.1.223, 2.4.1.224, 2.4.1.225), encoded by EXT2 and EXT1.
- 4 H2O + heparan sulfate, precursor 9 + 4 PAPS -> 4 acetate + 4 H+ + heparan sulfate, precursor 10 + 4 PAP in the Golgi apparatus. MAR07216_EXP_1 (EC 2.8.2.8), encoded by NDST1.
- heparan sulfate, precursor 10 -> heparan sulfate, precursor 11 in the Golgi apparatus. heparosan-N-sulfate-D-glucuronate glucurono-5-epimerase (EC 5.1.3.17), encoded by GLCE.
- heparan sulfate, precursor 11 + 2 PAPS -> 2 H+ + heparan sulfate, precursor 12 + 2 PAP in the Golgi apparatus. MAR07218 (EC 2.8.2.-), encoded by HS2ST1.
- heparan sulfate, precursor 12 + 3 PAPS -> 3 H+ + heparan sulfate, precursor 13 + 3 PAP in the Golgi apparatus. MAR07219_EXP_1 (EC 2.8.2.-), encoded by HS6ST1.
- heparan sulfate, precursor 13 + PAPS -> H+ + heparan sulfate, precursor 14 + PAP in the Golgi apparatus. MAR07220_EXP_1 (EC 2.8.2.23), encoded by HS3ST1.
- heparan sulfate, precursor 14 + PAPS -> H+ + heparan sulfate, precursor 15 + PAP in the Golgi apparatus. MAR07221_EXP_1 (EC 2.8.2.23, 2.8.2.29), encoded by HS3ST2.
- heparan sulfate, precursor 15 + PAPS -> H+ + heparan sulfate proteoglycan + PAP in the Golgi apparatus. MAR07222_EXP_1 (EC 2.8.2.23, 2.8.2.30), encoded by HS3ST1.
- heparan sulfate, precursor 15 + PAPS -> H+ + heparan sulfate proteoglycan + PAP in the Golgi apparatus. MAR07222_EXP_2 (EC 2.8.2.23, 2.8.2.30), encoded by HS3ST3B1.
- heparan sulfate, precursor 15 + PAPS -> H+ + heparan sulfate proteoglycan + PAP in the Golgi apparatus. MAR07222_EXP_3 (EC 2.8.2.23, 2.8.2.30), encoded by HS3ST3A1.
- heparan sulfate, precursor 15 + PAPS -> H+ + heparan sulfate proteoglycan + PAP in the Golgi apparatus. MAR07222_EXP_4 (EC 2.8.2.23, 2.8.2.30), encoded by HS3ST6.
- heparan sulfate, precursor 15 + PAPS -> H+ + heparan sulfate proteoglycan + PAP in the Golgi apparatus. MAR07222_EXP_5 (EC 2.8.2.23, 2.8.2.30), encoded by HS3ST4.
- heparan sulfate, precursor 15 + PAPS -> H+ + heparan sulfate proteoglycan + PAP in the Golgi apparatus. MAR07222_EXP_6 (EC 2.8.2.23, 2.8.2.30), encoded by HS3ST5.
- heparan sulfate, precursor 14 + PAPS -> H+ + heparan sulfate, precursor 15 + PAP in the Golgi apparatus. MAR07221_EXP_2 (EC 2.8.2.23, 2.8.2.29), encoded by HS3ST4.
- heparan sulfate, precursor 14 + PAPS -> H+ + heparan sulfate, precursor 15 + PAP in the Golgi apparatus. MAR07221_EXP_3 (EC 2.8.2.23, 2.8.2.29), encoded by HS3ST5.
- heparan sulfate, precursor 13 + PAPS -> H+ + heparan sulfate, precursor 14 + PAP in the Golgi apparatus. MAR07220_EXP_2 (EC 2.8.2.23), encoded by HS3ST4.
- heparan sulfate, precursor 13 + PAPS -> H+ + heparan sulfate, precursor 14 + PAP in the Golgi apparatus. MAR07220_EXP_3 (EC 2.8.2.23), encoded by HS3ST5.
- heparan sulfate, precursor 12 + 3 PAPS -> 3 H+ + heparan sulfate, precursor 13 + 3 PAP in the Golgi apparatus. MAR07219_EXP_2 (EC 2.8.2.-), encoded by HS6ST2.
- heparan sulfate, precursor 12 + 3 PAPS -> 3 H+ + heparan sulfate, precursor 13 + 3 PAP in the Golgi apparatus. MAR07219_EXP_3 (EC 2.8.2.-), encoded by HS6ST3.
- 4 H2O + heparan sulfate, precursor 9 + 4 PAPS -> 4 acetate + 4 H+ + heparan sulfate, precursor 10 + 4 PAP in the Golgi apparatus. MAR07216_EXP_2 (EC 2.8.2.8), encoded by NDST4.
- 4 H2O + heparan sulfate, precursor 9 + 4 PAPS -> 4 acetate + 4 H+ + heparan sulfate, precursor 10 + 4 PAP in the Golgi apparatus. MAR07216_EXP_3 (EC 2.8.2.8), encoded by NDST3.
- 4 H2O + heparan sulfate, precursor 9 + 4 PAPS -> 4 acetate + 4 H+ + heparan sulfate, precursor 10 + 4 PAP in the Golgi apparatus. MAR07216_EXP_4 (EC 2.8.2.8), encoded by NDST2.
- heparan sulfate, precursor 8 + UDP-N-acetylglucosamine -> H+ + heparan sulfate, precursor 9 + UDP in the Golgi apparatus. MAR07215_EXP_2 (EC 2.4.1.223, 2.4.1.224, 2.4.1.225), encoded by EXTL3.
- heparan sulfate, precursor 8 + UDP-N-acetylglucosamine -> H+ + heparan sulfate, precursor 9 + UDP in the Golgi apparatus. MAR07215_EXP_3 (EC 2.4.1.223, 2.4.1.224, 2.4.1.225), encoded by EXTL1.
- heparan sulfate, precursor 6 + UDP-N-acetylglucosamine -> H+ + heparan sulfate, precursor 7 + UDP in the Golgi apparatus. MAR07213_EXP_2 (EC 2.4.1.223, 2.4.1.224, 2.4.1.225), encoded by EXTL3.
- heparan sulfate, precursor 6 + UDP-N-acetylglucosamine -> H+ + heparan sulfate, precursor 7 + UDP in the Golgi apparatus. MAR07213_EXP_3 (EC 2.4.1.223, 2.4.1.224, 2.4.1.225), encoded by EXTL1.
- heparan sulfate, precursor 4 + UDP-N-acetylglucosamine -> H+ + heparan sulfate, precursor 5 + UDP in the Golgi apparatus. MAR07211_EXP_2 (EC 2.4.1.223, 2.4.1.224, 2.4.1.225), encoded by EXTL3.
- heparan sulfate, precursor 4 + UDP-N-acetylglucosamine -> H+ + heparan sulfate, precursor 5 + UDP in the Golgi apparatus. MAR07211_EXP_3 (EC 2.4.1.223, 2.4.1.224, 2.4.1.225), encoded by EXTL1.
- heparan sulfate, precursor 2 + UDP-N-acetylglucosamine -> H+ + heparan sulfate, precursor 3 + UDP in the Golgi apparatus. MAR07209_EXP_2 (EC 2.4.1.223, 2.4.1.224, 2.4.1.225), encoded by EXTL3.
- heparan sulfate, precursor 2 + UDP-N-acetylglucosamine -> H+ + heparan sulfate, precursor 3 + UDP in the Golgi apparatus. MAR07209_EXP_3 (EC 2.4.1.223, 2.4.1.224, 2.4.1.225), encoded by EXTL1.
- 3-beta-D-glucuronosyl-3-beta-D-galactosyl-4-beta-D-galactosyl-O-beta-D-xylosylprotein + UDP-N-acetylglucosamine -> H+ + heparan sulfate, precursor 1 + UDP in the Golgi apparatus. MAR07207_EXP_2 (EC 2.4.1.223), encoded by EXTL2.
- Gal2-Xyl-L-Ser-[protein] + UDP-glucuronate -> 3-beta-D-glucuronosyl-3-beta-D-galactosyl-4-beta-D-galactosyl-O-beta-D-xylosylprotein + H+ + UDP in the Golgi apparatus. MAR07205_EXP_2 (EC 2.4.1.135), encoded by B3GAT2.
- Gal2-Xyl-L-Ser-[protein] + UDP-glucuronate -> 3-beta-D-glucuronosyl-3-beta-D-galactosyl-4-beta-D-galactosyl-O-beta-D-xylosylprotein + H+ + UDP in the Golgi apparatus. MAR07205_EXP_3 (EC 2.4.1.135), encoded by B3GAT3.